A KEGG organism pathway
Organism: Ensifer adhaerens Casida A (Prokaryotes > Bacteria > Alphaproteobacteria > Ensifer)
The steps and any description are KEGG's general ones. This genome's genes are matched to them by orthology.

[Reactions]
- L-Tyrosine => L-Tyrosyl-tRNA(Tyr). ATP + L-Tyrosine + tRNA(Tyr) <=> AMP + Diphosphate + L-Tyrosyl-tRNA(Tyr) (R02918, EC 6.1.1.1). Catalysed by tyrosyl-tRNA synthetase: FA04_07490, FA04_08385.
- L-Alanine => L-Alanyl-tRNA. ATP + L-Alanine + tRNA(Ala) <=> AMP + Diphosphate + L-Alanyl-tRNA (R03038, EC 6.1.1.7). Catalysed by alanyl-tRNA synthetase: FA04_07755.
- L-Arginine => L-Arginyl-tRNA(Arg). ATP + L-Arginine + tRNA(Arg) <=> AMP + Diphosphate + L-Arginyl-tRNA(Arg) (R03646, EC 6.1.1.19). Catalysed by arginyl-tRNA synthetase: FA04_06445, FA04_10170, FA04_10175.
- L-Asparaginyl-tRNA(Asn) => L-Aspartyl-tRNA(Asn). L-Asparaginyl-tRNA(Asn) + L-Glutamate + Orthophosphate + ADP <=> L-Aspartyl-tRNA(Asn) + L-Glutamine + ATP + H2O (R04212, EC 6.3.5.6). Catalysed by aspartyl-tRNA(Asn)/glutamyl-tRNA(Gln) amidotransferase subunit A: gatA (FA04_05255), FA04_16730, FA04_18535, FA04_27170; aspartyl-tRNA(Asn)/glutamyl-tRNA(Gln) amidotransferase subunit B: gatB (FA04_05280); aspartyl-tRNA(Asn)/glutamyl-tRNA(Gln) amidotransferase subunit C: FA04_05250.
- L-Cysteine => L-Cysteinyl-tRNA(Cys). ATP + L-Cysteine + tRNA(Cys) <=> AMP + Diphosphate + L-Cysteinyl-tRNA(Cys) (R03650, EC 6.1.1.16). Catalysed by cysteinyl-tRNA synthetase: FA04_04170.
- Glutaminyl-tRNA => L-Glutamyl-tRNA(Gln). Glutaminyl-tRNA + L-Glutamate + Orthophosphate + ADP <=> L-Glutamyl-tRNA(Gln) + L-Glutamine + ATP + H2O (R03905, EC 6.3.5.7). Catalysed by aspartyl-tRNA(Asn)/glutamyl-tRNA(Gln) amidotransferase subunit A: gatA, FA04_16730, FA04_18535, FA04_27170; aspartyl-tRNA(Asn)/glutamyl-tRNA(Gln) amidotransferase subunit B: gatB; aspartyl-tRNA(Asn)/glutamyl-tRNA(Gln) amidotransferase subunit C: FA04_05250.
- Glycine => Glycyl-tRNA(Gly). ATP + Glycine + tRNA(Gly) <=> AMP + Diphosphate + Glycyl-tRNA(Gly) (R03654, EC 6.1.1.14). Catalysed by glycyl-tRNA synthetase alpha chain: FA04_02380; glycyl-tRNA synthetase beta chain: FA04_02410.
- L-Histidine => L-Histidyl-tRNA(His). ATP + L-Histidine + tRNA(His) <=> AMP + Diphosphate + L-Histidyl-tRNA(His) (R03655, EC 6.1.1.21). Catalysed by histidyl-tRNA synthetase: FA04_02070.
- L-Isoleucine => L-Isoleucyl-tRNA(Ile). ATP + L-Isoleucine + tRNA(Ile) <=> AMP + Diphosphate + L-Isoleucyl-tRNA(Ile) (R03656, EC 6.1.1.5). Catalysed by isoleucyl-tRNA synthetase: FA04_02125.
- L-Leucine => L-Leucyl-tRNA. ATP + L-Leucine + tRNA(Leu) <=> AMP + Diphosphate + L-Leucyl-tRNA (R03657, EC 6.1.1.4). Catalysed by leucyl-tRNA synthetase: FA04_17665.
- L-Lysine => L-Lysyl-tRNA. ATP + L-Lysine + tRNA(Lys) <=> AMP + Diphosphate + L-Lysyl-tRNA (R03658, EC 6.1.1.6). Catalysed by lysyl-tRNA synthetase, class II: FA04_15760.
- L-Methionine => L-Methionyl-tRNA. ATP + L-Methionine + tRNA(Met) <=> AMP + Diphosphate + L-Methionyl-tRNA (R03659, EC 6.1.1.10). Catalysed by methionyl-tRNA synthetase: FA04_07320.
- L-Methionyl-tRNA + 10-Formyltetrahydrofolate <=> Tetrahydrofolate + N-Formylmethionyl-tRNA (R03940, EC 2.1.2.9). Catalysed by methionyl-tRNA formyltransferase: FA04_00295.
- L-Phenylalanine => L-Phenylalanyl-tRNA(Phe). ATP + L-Phenylalanine + tRNA(Phe) <=> AMP + Diphosphate + L-Phenylalanyl-tRNA(Phe) (R03660, EC 6.1.1.20). Catalysed by phenylalanyl-tRNA synthetase alpha chain: FA04_19110; phenylalanyl-tRNA synthetase beta chain: FA04_19115.
- L-Proline => L-Prolyl-tRNA(Pro). ATP + L-Proline + tRNA(Pro) <=> AMP + Diphosphate + L-Prolyl-tRNA(Pro) (R03661, EC 6.1.1.15). Catalysed by prolyl-tRNA synthetase: FA04_05110.
- L-Serine => L-Seryl-tRNA(Ser). ATP + L-Serine + tRNA(Ser) <=> AMP + Diphosphate + L-Seryl-tRNA(Ser) (R03662, EC 6.1.1.11). Catalysed by seryl-tRNA synthetase: FA04_06490.
- L-Threonine => L-Threonyl-tRNA(Thr). ATP + L-Threonine + tRNA(Thr) <=> AMP + Diphosphate + L-Threonyl-tRNA(Thr) (R03663, EC 6.1.1.3). Catalysed by threonyl-tRNA synthetase: FA04_05850.
- L-Tryptophan => L-Tryptophanyl-tRNA(Trp). ATP + L-Tryptophan + tRNA(Trp) <=> AMP + Diphosphate + L-Tryptophanyl-tRNA(Trp) (R03664, EC 6.1.1.2). Catalysed by tryptophanyl-tRNA synthetase: FA04_00190.
- L-Valine => L-Valyl-tRNA(Val). ATP + L-Valine + tRNA(Val) <=> AMP + Diphosphate + L-Valyl-tRNA(Val) (R03665, EC 6.1.1.9). Catalysed by valyl-tRNA synthetase: FA04_06410.
- L-Aspartate => L-Aspartyl-tRNA(Asp). tRNA(Asp) + L-Aspartate + ATP <=> L-Aspartyl-tRNA(Asp) + Diphosphate + AMP (R05577, EC 6.1.1.12). Catalysed by aspartyl-tRNA synthetase: FA04_04615.
- L-Glutamate => L-Glutamyl-tRNA(Glu). tRNA(Glu) + L-Glutamate + ATP <=> L-Glutamyl-tRNA(Glu) + Diphosphate + AMP (R05578, EC 6.1.1.17). Catalysed by glutamyl-tRNA synthetase: FA04_15755.
- L-Serine => L-Seryl-tRNA(Sec). ATP + L-Serine + tRNA(Sec) <=> AMP + Diphosphate + L-Seryl-tRNA(Sec) (R08218, EC 6.1.1.11). Catalysed by seryl-tRNA synthetase: FA04_06490.
- L-Seryl-tRNA(Sec) => L-Selenocysteinyl-tRNA(Sec). L-Seryl-tRNA(Sec) + Selenophosphoric acid <=> L-Selenocysteinyl-tRNA(Sec) + Orthophosphate (R08219, EC 2.9.1.1). Catalysed by L-seryl-tRNA(Ser) seleniumtransferase: FA04_20230.

[Other genes on the map]
- FA04_07085: tRNA-Ala [K14218]
- FA04_13540: tRNA-Ala [K14218]
- FA04_16080: tRNA-Ala [K14218]
- FA04_18090: tRNA-Ala [K14218]
- FA04_18830: tRNA-Ala [K14218]
- FA04_25195: tRNA-Ala [K14218]
- FA04_32995: tRNA-Ala [K14218]
- FA04_00450: tRNA-Arg [K14219]
- FA04_06710: tRNA-Arg [K14219]
- FA04_12705: tRNA-Arg [K14219]
- FA04_16200: tRNA-Arg [K14219]
- FA04_07040: tRNA-Asn [K14220]
- FA04_05000: tRNA-Asp [K14221]
- FA04_05005: tRNA-Asp [K14221]
- FA04_07055: tRNA-Cys [K14222]
- FA04_01910: tRNA-Gln [K14223]
- FA04_02905: tRNA-Gln [K14223]
- FA04_06645: tRNA-Glu [K14224]
- FA04_06650: tRNA-Glu [K14224]
- FA04_06655: tRNA-Glu [K14224]
- FA04_06660: tRNA-Glu [K14224]
- FA04_00775: tRNA-Gly [K14225]
- FA04_05405: tRNA-Gly [K14225]
- FA04_16935: tRNA-Gly [K14225]
- FA04_01725: tRNA-His [K14226]
- FA04_13545: tRNA-Ile [K14227]
- FA04_16085: tRNA-Ile [K14227]
- FA04_18085: tRNA-Ile [K14227]
- FA04_25200: tRNA-Ile [K14227]
- FA04_33000: tRNA-Ile [K14227]
- FA04_05705: tRNA-Leu [K14228]
- FA04_05720: tRNA-Leu [K14228]
- FA04_06565: tRNA-Leu [K14228]
- FA04_06935: tRNA-Leu [K14228]
- FA04_14005: tRNA-Leu [K14228]
- FA04_18885: tRNA-Leu [K14228]
- FA04_06745: tRNA-Lys [K14229]
- FA04_09415: tRNA-Lys [K14229]
- FA04_09425: tRNA-Lys [K14229]
- FA04_11725: tRNA-Met [K14230]
- FA04_13525: tRNA-Met [K14230]
- FA04_14375: tRNA-Met [K14230]
- FA04_16065: tRNA-Met [K14230]
- FA04_18105: tRNA-Met [K14230]
- FA04_25180: tRNA-Met [K14230]
- FA04_29170: tRNA-Sec [K14230]
- FA04_32980: tRNA-Met [K14230]
- FA04_01140: tRNA-Phe [K14231]
- FA04_02920: tRNA-Pro [K14232]
- FA04_04795: tRNA-Pro [K14232]
- FA04_06700: tRNA-Pro [K14232]
- FA04_03930: tRNA-Ser [K14233]
- FA04_07350: tRNA-Ser [K14233]
- FA04_16770: tRNA-Ser [K14233]
- FA04_18565: tRNA-Ser [K14233]
- FA04_00685: tRNA-Thr [K14234]
- FA04_01090: tRNA-Thr [K14234]
- FA04_05365: tRNA-Thr [K14234]
- FA04_05420: tRNA-Trp [K14235]
- FA04_05400: tRNA-Tyr [K14236]
- FA04_04995: tRNA-Val [K14237]
- FA04_15285: tRNA-Val [K14237]

The pathway described above: Aminoacyl-tRNA biosynthesis - Ensifer adhaerens Casida A
KEGG pathway eah00970
Class: Genetic Information Processing > Translation
